Quorum sensing - Cutibacterium acnes 266
KEGG pathway paw02024
Organism: Cutibacterium acnes 266 (Prokaryotes > Bacteria > Actinomycetota > Cutibacterium)
Derived from the reference map by orthology, which does not show that the pathway is active here.
Class: Cellular Processes > Cellular community - prokaryotes

Quorum sensing (QS) is a regulatory system that allows bacteria to share information about cell density and adjust gene expression accordingly. All QS bacteria produce and release chemical signal molecules called autoinducers (AIs) that increase in concentration as a function of cell density. The most commonly studied AIs belong to one of the following three categories: acylated homoserine lactones, also referred to as AI-1, used by Gram-negative bacteria; peptide signals, used by Gram-positive bacteria; and AI-2, used by both Gram-negative and Gram-positive bacteria. QS can be divided into at least 4 steps: production of AIs by the bacterial cell; release of AIs, either actively or passively, into the surrounding environment; recognition of AIs by specific receptors; and leading to changes in gene regulation once they exceed a threshold concentration. The processes controlled by QS include virulence, competence, conjugation, antibiotic production, motility, sporulation, and biofilm formation.

## Interactions and regulation (reference wiring, genes placed by orthology)
* Key: -> activation, -| inhibition, => induced expression, =| repressed expression, --- binding, -+- dissociation, ..> indirect effect, -/- lost interaction, ... state change.
* luxS2 is linked to R-THMF (relation type not given)

## Genes
* luxS2 (PAZ_c04660): S-ribosylhomocysteine lyase [K07173; EC 4.4.1.21]
* aroH (PAZ_c07760): phospho-2-dehydro-3-deoxyheptonate aldolase [K01626; EC 2.5.1.54]
* kdpE (PAZ_c01300): KDP operon transcriptional regulatory protein KdpE [K07667]
* PAZ_c01880: putative aminoacid permease [K20265]
* fadD (PAZ_c16910): putative fatty-acid--CoA ligase FadD [K01897; EC 6.2.1.3]
* PAZ_c23280: putative long-chain-fatty-acid--CoA ligase [K01897; EC 6.2.1.3]
* PAZ_c02440: putative transcriptional regulator [K10914]
* ribD (PAZ_c18260): riboflavin biosynthesis protein RibD [K11752; EC 3.5.4.26, 1.1.1.193]
* oppA (PAZ_c22350): oligopeptide-binding protein OppA [K15580]
* oppB (PAZ_c22360): oligopeptide transport system permease protein OppB [K15581]
* oppC (PAZ_c22370): oligopeptide transport system permease protein OppC [K15582]
* oppD (PAZ_c22380): oligopeptide transport ATP-binding protein OppD [K15583]
* appF (PAZ_c22390): oligopeptide transport ATP-binding protein AppF [K10823]
* gsiB (PAZ_c13290): glutathione-binding protein GsiB [K02035]
* PAZ_c15450: hypothetical protein [K02035]
* gsiC (PAZ_c13280): glutathione transport system permease protein GsiC [K02033]
* PAZ_c15390: transporter [K02033]
* dppC1 (PAZ_c13270): dipeptide transport system permease protein DppC [K02034]
* dppC2 (PAZ_c15420): dipeptide transport system permease protein DppC [K02034]
* dppD (PAZ_c15430): dipeptide transport ATP-binding protein DppD [K02031]
* PAZ_c13260: putative peptide ABC transporter ATP-binding protein y4tR [K02031]
* dppF (PAZ_c15440): dipeptide transport ATP-binding protein DppF [K02032]
* oppF (PAZ_c13250): oligopeptide transport ATP-binding protein OppF [K02032]
* oxaA (PAZ_c24540): membrane protein OxaA [K03217]
* PAZ_c06360: extracellular protease [K14645; EC 3.4.21.-]
* PAZ_c19650: putative SecE/Sec61-gamma subunit of protein translocation complex [K03073]
* PAZ_c08650: protein-export membrane protein [K03075]
* secY (PAZ_c19110): preprotein translocase subunit SecY [K03076]
* PAZ_c12100: preprotein translocase subunit YajC [K03210]
* secA (PAZ_c13930): protein translocase subunit SecA [K03070; EC 7.4.2.8]
* ftsY (PAZ_c15210): cell division protein FtsY [K03110]
* ffh (PAZ_c15190): signal recognition particle protein [K03106; EC 3.6.5.4]

## Compounds on the reference map, across all species
Oxygen; Orthophosphate; Sulfate; Succinate semialdehyde; 4-Aminobutanoate; L-Noradrenaline; L-Adrenaline; L-Fucose; N-Butyryl-L-homoserine lactone; N-(3-Oxooctanoyl)homoserine lactone; N-Heptanoylhomoserine lactone; N-(3-Hydroxy-7-cis-tetradecenoyl)homoserine lactone; 2-Heptyl-3-hydroxy-quinolone; AI-2; 3',5'-Cyclic diGMP; CAI-1; N-Acyl-L-homoserine lactone; cis-11-Methyl-2-dodecenoic acid; 2-Heptyl-4(1H)-quinolone; N-(4-Coumaroyl)-L-homoserine lactone; (4S)-4-Hydroxy-5-phosphooxypentane-2,3-dione; N-(3-Hydroxybutanoyl)-L-homoserine lactone; N-Hexanoyl-L-homoserine lactone; N-(3-Oxohexanoyl)-L-homoserine lactone; N-Octanoyl-L-homoserine lactone; N-3-Hydroxyoctanoyl-L-homoserine lactone; N-3-Oxo-dodecanoyl-L-homoserine lactone; cis-2-Dodecenoic acid; AIP-1; CSP; CSP; Blp; SHP2; SHP3; cCF10; iCF10; cAD1; iAD1; ComX pheromone; PhrA pentapeptide; PhrC pentapeptide; PhrE pentapeptide; PhrF pentapeptide; PhrG pentapeptide; PhrH pentapeptide; PhrK pentapeptide; NprX peptide; PapR peptide; AIP-2; AIP-3; AIP-4; AgrD peptide; AgrD1 peptide; GBAP; R-THMF
